Cardiolipin Biosynthesis CL(18:2(9Z,12Z)/22:5(7Z,10Z,13Z,16Z,19Z)/22:5(7Z,10Z,13Z,16Z,19Z)/20:4(5Z,8Z,11Z,14Z)) (SMP0079729, PW080745)

Organism: Bos taurus
Category: Metabolic

Summary
Cardiolipin (CL) is an important component of the inner mitochondrial membrane where it constitutes about 20% of the total lipid composition. It is essential for the optimal function of numerous enzymes that are involved in mitochondrial energy metabolism. (Wikipedia) Cardiolipin biosynthesis occurs mainly in the mitochondria, but there also exists an alternative synthesis route for CDP-diacylglycerol that takes place in the endoplasmic reticulum. This second route may supplement this pathway. All membrane-localized enzymes are coloured dark green in the image. First, dihydroxyacetone phosphate (or glycerone phosphate) from glycolysis is used by the cytosolic enzyme glycerol-3-phosphate dehydrogenase [NAD(+)] to synthesize sn-glycerol 3-phosphate. Second, the mitochondrial outer membrane enzyme glycerol-3-phosphate acyltransferase esterifies an acyl-group to the sn-1 position of sn-glycerol 3-phosphate to form 1-acyl-sn-glycerol 3-phosphate (lysophosphatidic acid or LPA). Third, the enzyme 1-acyl-sn-glycerol-3-phosphate acyltransferase converts LPA into phosphatidic acid (PA or 1,2-diacyl-sn-glycerol 3-phosphate) by esterifying an acyl-group to the sn-2 position of the glycerol backbone. PA is then transferred to the inner mitochondrial membrane to continue cardiolipin synthesis. Fourth, magnesium-dependent phosphatidate cytidylyltransferase catalyzes the conversion of PA into CDP-diacylglycerol. Fifth, CDP-diacylglycerol--glycerol-3-phosphate 3-phosphatidyltransferase synthesizes phosphatidylglycerophosphate (PGP). Sixth, phosphatidylglycerophosphatase and protein-tyrosine phosphatase dephosphorylates PGP to form phosphatidylglycerol (PG). Last, cardiolipin synthase catalyzes the synthesis of cardiolipin by transferring a phosphatidyl group from a second CDP-diacylglycerol to PG. It requires a divalent metal cation cofactor.

Reactions and transport
1. NADH + Dihydroxyacetone phosphate + Hydrogen Ion => NAD + Glycerol 3-phosphate; catalysed by Glycerol-3-phosphate dehydrogenase [NAD(+)], cytoplasmic (GPD1)
2. Linoleoyl-CoA + Glycerol 3-phosphate => Coenzyme A + LPA(18:2(9Z,12Z)/0:0); catalysed by Dihydroxyacetone phosphate acyltransferase (GNPAT)
3. Clupanodonoyl-CoA + LPA(18:2(9Z,12Z)/0:0) => Coenzyme A + PA(18:2(9Z,12Z)/22:5(7Z,10Z,13Z,16Z,19Z)); catalysed by 1-acyl-sn-glycerol-3-phosphate acyltransferase delta (AGPAT4)
4. Transport: PA(18:2(9Z,12Z)/22:5(7Z,10Z,13Z,16Z,19Z)) [Mitochondrial Outer Membrane] => PA(18:2(9Z,12Z)/22:5(7Z,10Z,13Z,16Z,19Z)) [Mitochondrial Inner Membrane]
5. PA(18:2(9Z,12Z)/22:5(7Z,10Z,13Z,16Z,19Z)) + Cytidine triphosphate => CDP-DG(18:2(9Z,12Z)/22:5(7Z,10Z,13Z,16Z,19Z)) + Pyrophosphate; catalysed by Phosphatidate cytidylyltransferase 2 (CDS2); EC 2.7.7.41
6. CDP-DG(18:2(9Z,12Z)/22:5(7Z,10Z,13Z,16Z,19Z)) + Glycerol 3-phosphate => Cytidine monophosphate + PGP(18:2(9Z,12Z)/22:5(7Z,10Z,13Z,16Z,19Z)); catalysed by CDP-diacylglycerol--glycerol-3-phosphate 3-phosphatidyltransferase, mitochondrial (PGS1); EC 2.7.8.5
7. Water + PGP(18:2(9Z,12Z)/22:5(7Z,10Z,13Z,16Z,19Z)) => PG(18:2(9Z,12Z)/22:5(7Z,10Z,13Z,16Z,19Z)) + Phosphate; catalysed by Protein tyrosine phosphatase, mitochondrial 1 (PTPMT1)
8. PG(18:2(9Z,12Z)/22:5(7Z,10Z,13Z,16Z,19Z)) + CDP-DG(22:5(7Z,10Z,13Z,16Z,19Z)/20:4(5Z,8Z,11Z,14Z)) => Cytidine monophosphate + CL(18:2(9Z,12Z)/22:5(7Z,10Z,13Z,16Z,19Z)/22:5(7Z,10Z,13Z,16Z,19Z)/20:4(5Z,8Z,11Z,14Z)); catalysed by CRLS1 protein (CRLS1)

Linked pathways
Glycolysis via Dihydroxyacetone phosphate

Proteins
Glycerol-3-phosphate dehydrogenase [NAD(+)], cytoplasmic (GPD1, Q5EA88); Phosphatidate cytidylyltransferase 2 (CDS2, A0JNC1); Dihydroxyacetone phosphate acyltransferase (GNPAT, A4IF87); CDP-diacylglycerol--glycerol-3-phosphate 3-phosphatidyltransferase, mitochondrial (PGS1, Q2KJ28); CRLS1 protein (CRLS1, A5PJS7); Protein tyrosine phosphatase, mitochondrial 1 (PTPMT1, Q2NKZ7); 1-acyl-sn-glycerol-3-phosphate acyltransferase delta (AGPAT4, Q5E9R2)

Metabolites
CDP-DG(18:2(9Z,12Z)/22:5(7Z,10Z,13Z,16Z,19Z)); CDP-DG(22:5(7Z,10Z,13Z,16Z,19Z)/20:4(5Z,8Z,11Z,14Z)); CL(18:2(9Z,12Z)/22:5(7Z,10Z,13Z,16Z,19Z)/22:5(7Z,10Z,13Z,16Z,19Z)/20:4(5Z,8Z,11Z,14Z)); Clupanodonoyl-CoA; Coenzyme A; Cytidine monophosphate; Cytidine triphosphate; Dihydroxyacetone phosphate; Glycerol 3-phosphate; Hydrogen Ion; LPA(18:2(9Z,12Z)/0:0); Linoleoyl-CoA; NAD; NADH; PA(18:2(9Z,12Z)/22:5(7Z,10Z,13Z,16Z,19Z)); PG(18:2(9Z,12Z)/22:5(7Z,10Z,13Z,16Z,19Z)); PGP(18:2(9Z,12Z)/22:5(7Z,10Z,13Z,16Z,19Z)); Phosphate; Pyrophosphate; Water